KBase model GCF_000007625.1: Oxidative Phosphorylation
Organism: Clostridium tetani E88
4 reactions and 3 genes.
The model file names no subsystems; reactions are grouped by the subsystem or pathway that their identifiers have in BiGG, VMH, KEGG or MetaCyc, so a group may be only a fragment of its pathway.

1. hydrogenase (ubiquinone-8: 2 protons), EC 1.18.99.1
   2 H+ [cytosol] + H2 [cytosol] + Ubiquinone-8 [cytosol] -> 2 H+ [extracellular space] + Ubiquinol-8 [cytosol]
   Genes: CTC_RS06865

2. lactate oxidation, EC 1.1.2.3
   L-Lactate + Ubiquinone-8 -> Pyruvate + Ubiquinol-8  (cytosol)
   Genes: CTC_RS10255

3. L-Lactate dehydrogenase (menaquinone), EC 1.1.2.3
   L-Lactate + Menaquinone 8 -> Pyruvate + Menaquinol 8  (cytosol)
   Genes: CTC_RS10255

4. Nitrate reductase (Ubiquinol-8), EC 1.7.99.4
   2 H+ [cytosol] + Nitrate [cytosol] + Ubiquinol-8 [cytosol] -> H2O [cytosol] + 2 H+ [extracellular space] + Nitrite [cytosol] + Ubiquinone-8 [cytosol]
   Genes: CTC_RS07695